Path2Models BMID000000142555: Phosphonate and phosphinate metabolism
Organism: Helicobacter pylori PeCan18
1 reaction and 1 gene.
The model assigns no subsystems; reactions are grouped by the KEGG pathway of their KEGG reaction, so a group may be only a fragment of its pathway. Arrows are two-way because the pipeline did not curate directions.

- H2O + hydrogen phosphonatoacetate(2-) <=> H(+) + acetate + phosphate in the intracellular. Phosphonoacetate phosphonohydrolase (EC 3.11.1.2), encoded by HPPC18_04290. KEGG R00318.